Model Exported from COBRA Toolbox (emilpaulitz/PCM): pyruvate decarboxylation
Organism: an organism or community that the file does not name
7 reactions and 5 genes.

1. Pyr dehydrogenase, EC 1.2.4.1
   (R)-N6-lipoyl-L-lysyl-[protein] + 2-(alpha-Hydroxyethyl)thiamine diphosphate + 0.0225332 prot_G00328 => ThPP, Thiamine pyrophosphate + (R)-N6-(S8-acetyldihydrolipoyl)-L-lysine residue  (chloroplast)
   Genes: ATTsu_0_1G10080
   KEGG R03270; MetaNetX MNXR108063

2. DHL acetyltransferase, EC 2.3.1.12
   (R)-N6-(S8-acetyldihydrolipoyl)-L-lysine residue + CoA + 2.03235 prot_G00102 => [FA0705] CoA 2:0 [Acetyl coenzyme A] + (R)-N6-dihydrolipoyl-L-lysyl-(protein)  (chloroplast)
   Genes: ATTsu_0_1G40590
   KEGG R02569; MetaNetX MNXR107584

3. DHL acetyltransferase (reversible), EC 2.3.1.12
   [FA0705] CoA 2:0 [Acetyl coenzyme A] + (R)-N6-dihydrolipoyl-L-lysyl-(protein) + 2.03235 prot_G00102 => (R)-N6-(S8-acetyldihydrolipoyl)-L-lysine residue + CoA  (chloroplast)
   Genes: ATTsu_0_1G40590
   KEGG R02569; MetaNetX MNXR107584

4. DHL acetyltransferase, EC 2.3.1.12
   (R)-N6-(S8-acetyldihydrolipoyl)-L-lysine residue + CoA + 2.1089 prot_G00659 => [FA0705] CoA 2:0 [Acetyl coenzyme A] + (R)-N6-dihydrolipoyl-L-lysyl-(protein)  (chloroplast)
   Genes: ATTsu_0_3G34860
   KEGG R02569; MetaNetX MNXR107584

5. DHL acetyltransferase (reversible), EC 2.3.1.12
   [FA0705] CoA 2:0 [Acetyl coenzyme A] + (R)-N6-dihydrolipoyl-L-lysyl-(protein) + 2.1089 prot_G00659 => (R)-N6-(S8-acetyldihydrolipoyl)-L-lysine residue + CoA  (chloroplast)
   Genes: ATTsu_0_3G34860
   KEGG R02569; MetaNetX MNXR107584

6. Pyr dehydrogenase, EC 1.2.4.1
   (R)-N6-lipoyl-L-lysyl-[protein] + 2-(alpha-Hydroxyethyl)thiamine diphosphate + 0.0210997 prot_G00074 => ThPP, Thiamine pyrophosphate + (R)-N6-(S8-acetyldihydrolipoyl)-L-lysine residue  (chloroplast)
   Genes: ATTsu_0_1G36910
   KEGG R03270; MetaNetX MNXR108063

7. Pyr dehydrogenase, EC 1.2.4.1
   (R)-N6-lipoyl-L-lysyl-[protein] + 2-(alpha-Hydroxyethyl)thiamine diphosphate + 0.0209608 prot_G00512 => ThPP, Thiamine pyrophosphate + (R)-N6-(S8-acetyldihydrolipoyl)-L-lysine residue  (chloroplast)
   Genes: ATTsu_0_2G33750
   KEGG R03270; MetaNetX MNXR108063